Organism: Saccharomyces cerevisiae S288C
Source: YMDB

## Reactions of these enzymes among the pathway's metabolites
1. PA(16:1(11Z)/16:1(11Z)) + Hydrogen Ion + Cytidine triphosphate => Pyrophosphate + CDP-DG(16:1(11Z)/16:1(11Z)); enzyme: Phosphatidate cytidylyltransferase (CDS1), Phosphatidate cytidylyltransferase, mitochondrial (TAM41)
2. CDP-DG(16:1(11Z)/16:1(11Z)) + Glycerol 3-phosphate => PGP(16:1(11Z)/16:1(11Z)) + Hydrogen Ion + Cytidine monophosphate; enzyme: CDP-diacylglycerol--glycerol-3-phosphate 3-phosphatidyltransferase (PGS1)
3. PGP(16:1(11Z)/16:1(11Z)) + Water => Phosphate + PG(16:1(11Z)/16:1(11Z)); enzyme: Phosphatidylglycerophosphatase GEP4, mitochondrial (GEP4)
4. PG(16:1(11Z)/16:1(11Z)) + CDP-DG(16:1(11Z)/18:1(9Z)) => Cytidine monophosphate + Hydrogen Ion + CL(16:1(11Z)/16:1(11Z)/16:1(11Z)/18:1(9Z)); enzyme: Cardiolipin synthase (CRD1)
5. CL(16:1(11Z)/16:1(11Z)/16:1(11Z)/18:1(9Z)) => 1-MLCL(0:0/16:0/16:0/16:0); enzyme: Cld1p (N1P9W4)
6. 2-MLCL(16:0/16:0/16:0/0:0) => CL(16:1(11Z)/16:1(11Z)/16:1(11Z)/18:1(9Z)); enzyme: Taz1p (N1NWI7)

## Proteins
Probable 1-acyl-sn-glycerol-3-phosphate acyltransferase (SLC1, YDL052C, P33333); Glycerol-3-phosphate O-acyltransferase 1 (GPT1, YBL011W, P32784); Glycerol-3-phosphate O-acyltransferase 2 (GPT2, YKR067W, P36148); Lysophospholipid acyltransferase (ALE1, YOR175C, Q08548); CDP-diacylglycerol--glycerol-3-phosphate 3-phosphatidyltransferase (PGS1, YCL004W, P25578); Phosphatidate cytidylyltransferase (CDS1, YBR029C, P38221); Cardiolipin synthase (CRD1, YDL142C, Q07560); Lipase 5 (TGL5, YOR081C, Q12043); Lipase 4 (TGL4, YKR089C, P36165); Phosphatidylglycerophosphatase GEP4, mitochondrial (GEP4, YHR100C, P38812); Taz1p (N1NWI7); Cld1p (N1P9W4); Mitochondrial distribution and morphology protein 35 (MDM35, YKL053C-A, O60200); Mitochondrial distribution and morphology protein 10 (MDM10, YAL010C, P18409); Maintenance of mitochondrial morphology protein 1 (MMM1, YLL006W, P41800); Mitochondrial distribution and morphology protein 34 (MDM34, YGL219C, P53083); Phosphatidate cytidylyltransferase, mitochondrial (TAM41, YGR046W, P53230); Protein UPS1, mitochondrial (UPS1, YLR193C, Q05776); Lysophosphatidic acid:oleoyl-CoA acyltransferase 1 (LOA1, YPR139C, Q06508); Mitochondrial distribution and morphology protein 12 (MDM12, YOL009C, Q92328)

## Metabolites
Coenzyme A; Glycerol 3-phosphate; Pyrophosphate; LPA(16:0/0:0); Cytidine triphosphate; Palmityl-CoA; Dihydroxyacetone phosphate; Cytidine monophosphate; NADPH; NADP; hexadec-2-enoyl-CoA; palmitoyl-CoA; hydron; water; phosphate; PA(16:0/16:1(9Z)); CL(16:1(11Z)/16:1(11Z)/16:1(11Z)/18:1(9Z)); 1-MLCL(0:0/16:0/16:0/16:0); 2-MLCL(16:0/16:0/16:0/0:0); CDP-DG(16:1(11Z)/16:1(11Z)); CDP-DG(16:1(11Z)/18:1(9Z)); PA(16:1(11Z)/16:1(11Z)); PGP(16:1(11Z)/16:1(11Z)); PG(16:1(11Z)/16:1(11Z)); Glycerone phosphate

Pathway: Cardiolipin Biosynthesis CL(16:1(11Z)/16:1(11Z)/16:1(11Z)/18:1(9Z)) (PW012634)